Glycolysis / Gluconeogenesis in Bacteroides thetaiotaomicron
Subsystem of Bacteroides_thetaiotaomicron (ChildrenGutMicrobialGEMs), a genome-scale metabolic model of Bacteroides thetaiotaomicron. It holds 15 reactions.

reaction | equation | compartment | EC | gene rule | PMID
rxn00459: 2-Phospho-D-glycerate hydro-lyase | 2-Phospho-D-glycerate <=> H2O + Phosphoenolpyruvate | cyrosol | 4.2.1.11 | - | -
rxn00148: ATP:pyruvate O2-phosphotransferase | ATP + Pyruvate <=> ADP + Phosphoenolpyruvate | cyrosol | 2.7.1.40 | - | -
rxn00704: alpha-D-Glucose 1-phosphate 1,6-phosphomutase | Glucose-1-phosphate <=> D-glucose-6-phosphate | cyrosol | 5.4.2.2 | - | -
rxn01977: alpha-D-Glucose 6-phosphate ketol-isomerase | D-glucose-6-phosphate <=> beta-D-Glucose 6-phosphate | cyrosol | 5.1.3.15 | - | -
rxn02380: beta-D-Glucose 6-phosphate ketol-isomerase | beta-D-Glucose 6-phosphate <=> D-fructose-6-phosphate | cyrosol | 5.3.1.9 | - | -
rxn01169: ATP:D-glucose 6-phosphotransferase | ATP + beta-D-Glucose <=> ADP + beta-D-Glucose 6-phosphate | cyrosol | 2.7.1.1 | - | -
rxn01171: alpha-D-Glucose 1-epimerase | D-Glucose <=> beta-D-Glucose | cyrosol | 5.1.3.3 | - | -
rxn00011: pyruvate:thiamin diphosphate acetaldehydetransferase | H+ + Pyruvate + TPP => CO2 + 2-Hydroxyethyl-ThPP | cyrosol | 1.2.4.1 | - | -
rxn00781: D-Glyceraldehyde-3-phosphate:NAD+ oxidoreductase(phosphorylating) | Phosphate + NAD + Glyceraldehyde3-phosphate <=> NADH + 1,3-Bisphospho-D-glycerate | cyrosol | 1.2.1.12 | - | -
rxn01100: ATP:3-phospho-D-glycerate 1-phosphotransferase | H+ + ATP + 3-Phosphoglycerate <=> ADP + 1,3-Bisphospho-D-glycerate | cyrosol | 2.7.2.3 | - | -
rxn00543: Ethanol:NAD+ oxidoreductase | NAD + Ethanol <=> Acetaldehyde + H+ + NADH | cyrosol | 1.1.1.1 | - | -
rxn01871: acetyl-CoA:enzyme N6-(dihydrolipoyl)lysine S-acetyltransferase | Acetyl-CoA + Dihydrolipoamide <=> CoA + S-Acetyldihydrolipoamide | cyrosol | 2.3.1.12 | - | -
rxn01106: 2-Phospho-D-glycerate 2,3-phosphomutase | 2-Phospho-D-glycerate <=> 3-Phosphoglycerate | cyrosol | 5.4.2.1 | - | -
rxn00247: ATP:oxaloacetate carboxy-lyase (transphosphorylating) | H+ + ATP + Oxaloacetate => ADP + CO2 + Phosphoenolpyruvate | cyrosol | 4.1.1.49 | - | -
rxn00747: D-Glyceraldehyde-3-phosphate ketol-isomerase | Glyceraldehyde3-phosphate <=> Glycerone-phosphate | cyrosol | 5.3.1.1 | - | -